Arginine and proline metabolism in Escherichia coli O104 H4 str 04 8351
Subsystem of AGORA2 Escherichia coli O104 H4 str 04 8351, a genome-scale metabolic model of Escherichia coli O104 H4 str 04 8351, version 2.01. It holds 44 reactions and 65 genes.

- 1-Pyrroline-4-hydroxy-2-carboxylate + H2O + H+ ⇌ 2,5-Dioxopentanoate + Ammonium in the cytosol. 1-Pyrroline-4-hydroxy-2-carboxylate aminohydrolase (decyclizing) (EC 3.5.4.22), encoded by EUDG_RS04470.
- 5-Deoxyadenosine + H2O → 5-deoxyribose + Adenine in the cytosol. 5-deoxyadenosine nuclosidase, no gene assigned.
- trans-Aconitate + S-Adenosyl-L-methionine → E-3-carboxy-2-pentenedioate 6-methyl ester + S-Adenosyl-L-homocysteine in the cytosol. Trans-aconitate methyltransferase (EC 2.1.1.144), encoded by WP_001286556.1 or EUDG_RS22205.
- S-Adenosyl-L-methionine + [Myeline basic protein] L-arginine ⇌ S-Adenosyl-L-homocysteine + H+ + [Myeline basic protein] N(omega)-methyl-L-arginine in the cytosol. S-Adenosyl-L-methionine:[myelin-basic-protein]-arginine N-omega methyltransferase, encoded by WP_000096011.1.
- N(2)-acetyl-L-ornithine + 2-Oxoglutarate ⇌ 2-acetamido-5-oxopentanoate + L-glutamate in the cytosol. acetylornithine transaminase (EC 2.6.1.11), encoded by 1048265.3.3488_7.peg.
- ATP + L-glutamate → ADP + L-Glutamate 5-phosphate in the cytosol. glutamate 5-kinase (EC 2.7.2.11), encoded by 1048265.3.4268.peg.
- L-Glutamate 5-phosphate + H+ + NADPH ⇌ L-Glutamate 5-semialdehyde + NADP+ + phosphate in the cytosol. Glutamate-5-semialdehyde dehydrogenase, reversible (EC 1.2.1.41), encoded by 1048265.3.4269.peg.
- N(2)-acetyl-L-ornithine + L-glutamate ⇌ N-acetyl-L-glutamate(2-) + Ornithine in the cytosol. ornithine transacetylase (EC 2.3.1.35), encoded by 1048265.3.3487.peg.
- N-acetyl-L-glutamate(2-) + ATP → N-acetyl-L-gamma-glutamyl phosphate(3-) + ADP in the cytosol. acetylglutamate kinase (EC 2.7.2.8), encoded by (WP_001295507.1 or EUDG_RS08765) or (WP_001295507.1 or EUDG_RS08765).
- 4-Aminobutanoate + L-arginine ⇌ 4-Guanidinobutanoate + Ornithine in the cytosol. L-Arginine:glycine amidinotransferase, encoded by EUDG_RS06390 or EUDG_RS08825 or EUDG_RS16545 or EUDG_RS02310 or WP_000130189.1.
- 4-Guanidinobutanoate + H2O ⇌ 4-Aminobutanoate + Urea in the cytosol. 4-Guanidinobutanoate amidinohydrolase, encoded by EUDG_RS04805 or WP_001295686.1.
- S-Adenosyl-L-methionine + H+ → S-Adenosylmethioninamine + CO2 in the cytosol. Adenosylmethionine Decarboxylase (EC 4.1.1.50), encoded by EUDG_RS05880.
- Allophanate + H2O + 3 H+ → 2 CO2 + 2 Ammonium in the cytosol. allophanate hydrolase (EC 3.5.1.54), encoded by EUDG_RS03160 and EUDG_RS03165.
- 4-Guanidinobutanamide + H2O → 4-Guanidinobutanoate + Ammonium in the cytosol. amidase (EC 3.5.1.4), encoded by EUDG_RS05265.
- H2O + 2-Phenylacetamide → Ammonium + phenylacetate in the cytosol. amidase (EC 3.5.1.4), encoded by EUDG_RS05265.
- Acetamide + H2O → Acetate + Ammonium in the cytosol. amidase (EC 3.5.1.4), encoded by EUDG_RS05265.
- Acrylamide + H2O → acrylate + Ammonium in the cytosol. amidase (EC 3.5.1.4), encoded by EUDG_RS05265.
- L-arginine + H+ → agmatinium(2+) + CO2 in the cytosol. arginine decarboxylase (EC 4.1.1.19), encoded by EUDG_RS07965 or EUDG_RS14235 or (WP_000978647.1 or WP_001295380.1).
- agmatinium(2+) + H2O → Putrescine + Urea in the cytosol. agmatinase (EC 3.5.3.11), encoded by WP_000105559.1 or EUDG_RS14245.
- Putrescine + Spermidine ⇌ trimethylenediaminium + Homospermidine in the cytosol. Spermidine:putrescine 4-aminobutyltransferase, encoded by WP_001297633.1 or EUDG_RS08860.
- 2 Putrescine ⇌ Homospermidine + Ammonium in the cytosol. Putrescine:putrescine 4-aminobutyltransferase (ammonia-forming), encoded by EUDG_RS08860 or WP_001297633.1.
- 2-Oxoglutarate + Putrescine → 4-Aminobutanal + L-glutamate in the cytosol. Putrescine Transaminase (EC 2.6.1.29), encoded by EUDG_RS13220 or WP_001297164.1.
- L-arginine ⇌ D-arginine in the cytosol. Arginine racemase, encoded by EUDG_RS09330 or EUDG_RS17355.
- L-arginine + Succinyl-CoA → CoA + H+ + N2-Succinyl-L-arginine in the cytosol. Arginine succinyltransferase (EC 2.3.1.109), encoded by WP_000989416.1 or EUDG_RS20825.
- 2 H2O + 2 H+ + N2-Succinyl-L-arginine → CO2 + 2 Ammonium + N2-Succinyl-L-ornithine in the cytosol. Succinylarginine dihydrolase (EC 2.6.1.69), encoded by WP_000995007.1 or EUDG_RS20835.
- 2-Oxoglutarate + N2-Succinyl-L-ornithine → L-glutamate + N2-Succinyl-L-glutamate 5-semialdehyde in the cytosol. Succinylornithine transaminase (EC 2.6.1.81), encoded by EUDG_RS20820.
- H2O + NAD+ + N2-Succinyl-L-glutamate 5-semialdehyde → 2 H+ + NADH + N2-Succinyl-L-glutamate in the cytosol. Succinylglutamic semialdehyde dehydrogenase (EC 1.2.1.71), encoded by EUDG_RS20830.
- H2O + N2-Succinyl-L-glutamate → L-glutamate + Succinate in the cytosol. Succinylglutamate desuccinylase (EC 3.5.1.96), encoded by (WP_000368485.1 or EUDG_RS20840) or (WP_000368485.1 or EUDG_RS20840).
- ATP + CO2 + Ammonium → ADP + Carbamoyl phosphate + 2 H+ in the cytosol. Carbamate kinase, encoded by EUDG_RS03940 or WP_000855388.1 or EUDG_RS04895 or WP_000661649.1.
- N(2)-acetyl-L-ornithine + Carbamoyl phosphate → N-Acetyl-L-citrulline + phosphate in the cytosol. N-acetylornithine carbamoyltransferase (EC 2.1.3.9), encoded by EUDG_RS14255 or WP_000098614.1 or EUDG_RS16540 or WP_000087298.1.
- creatinine + H2O + H+ ⇌ N-Methylhydantoin + Ammonium in the cytosol. Creatinine iminohydrolase, encoded by EUDG_RS23230 or WP_001176295.1.
- 2-Oxoglutarate + erythro-4-hydroxy-L-glutamate(1-) → 4-hydroxy-2-oxoglutarate(2-) + L-glutamate in the cytosol. L-Erythro-4-Hydroxyglutamate:2-Oxoglutarate Aminotransferase (EC 2.6.1.1), encoded by EUDG_RS01790 or WP_000462687.1.
- 4-hydroxy-2-oxoglutarate(2-) ⇌ glyoxylate + Pyruvate in the cytosol. 2-dehydro-3-deoxy-phosphogluconate aldolase (EC 4.1.2.14), encoded by (EUDG_RS20310 and EUDG_RS20310) or EUDG_RS20310.
- gamma-glutamyl-gamma-butyraldehyde + H2O + NADP+ ⇌ gamma-glutamyl-gamma aminobutyric acid + 2 H+ + NADPH in the cytosol. gamma-glutamyl-gamma aminobutyric acid dehydrogenase (EC 1.2.1.-), encoded by EUDG_RS23110 or (WP_001289162.1 or EUDG_RS11525 or WP_000799956.1).
- gamma-glutamyl-gamma-butyraldehyde + H2O + NAD+ ⇌ gamma-glutamyl-gamma aminobutyric acid + 2 H+ + NADH in the cytosol. Gamma-glutamyl-gamma aminobutyric acid dehydrogenase, NAD (EC 1.2.1.-), encoded by EUDG_RS23110 or (EUDG_RS11525 or WP_001289162.1 or WP_000799956.1).
- 5-Methylthioadenosine + H2O → 5-Methylthio-D-ribose + Adenine in the cytosol. methylthioadenosine nucleosidase (EC 3.2.2.16), encoded by EUDG_RS05685 and EUDG_RS05685.
- NADP+ + L-proline ⇌ 1-Pyrroline-5-carboxylate + 2 H+ + NADPH in the cytosol. L-ProlineNADP+ 5-oxidoreductase (EC 1.5.1.2), encoded by WP_001295331.1 or EUDG_RS04600.
- NAD+ + L-proline → 1-Pyrroline-5-carboxylate + 2 H+ + NADH in the cytosol. L-ProlineNAD+ 5-Oxidoreductase (EC 1.5.1.2, 1.5.99.8), encoded by WP_001295331.1 or EUDG_RS04600.
- FAD + L-proline → 1-Pyrroline-5-carboxylate + FADH2 + H+ in the cytosol. Proline Dehydrogenase (EC 1.5.-.-, 1.5.99.8), encoded by EUDG_RS25100.
- trans-4-hydroxy-L-proline + FAD ⇌ L-1-Pyrroline-3-hydroxy-5-carboxylate + FADH2 + H+ in the cytosol. Proline dehydrogenase (trans-4-Hydroxy-L-proline) (EC 1.5.99.8), encoded by EUDG_RS25100.
- Glutathionylspermidine + H2O → Reduced glutathione + Spermidine in the cytosol. Glutathionylspermidine amidase (EC 3.5.1.78), encoded by EUDG_RS13605.
- ATP + Reduced glutathione + Spermidine → ADP + Glutathionylspermidine + H+ + phosphate in the cytosol. Glutathionylspermidine synthetase (EC 6.3.1.8), encoded by EUDG_RS13605.
- Acetyl-CoA + Spermidine → N(1)-acetylspermidinium(2+) + CoA + H+ in the cytosol. Spermidine acetyltransferase (EC 2.3.1.57), encoded by EUDG_RS22020 or WP_001138584.1.
- Acetyl-CoA + Spermidine → CoA + H+ + N(8)-acetylspermidinium(2+) in the cytosol. Spermidine acetyltransferase (N8) (EC 2.3.1.57, 2.6.1.29), encoded by EUDG_RS22020 or WP_001138584.1.

Genes: EUDG_RS04470, EUDG_RS04805, WP_001295686.1, WP_001295507.1, EUDG_RS08765, EUDG_RS14255, WP_000098614.1, EUDG_RS16540, WP_000087298.1, WP_001286556.1, EUDG_RS22205, 1048265.3.3488_7.peg, EUDG_RS05880, WP_000105559.1, EUDG_RS14245, EUDG_RS03160, EUDG_RS03165, EUDG_RS05265, EUDG_RS06390, EUDG_RS08825, EUDG_RS16545, EUDG_RS02310, WP_000130189.1, EUDG_RS07965, EUDG_RS14235, WP_000978647.1, WP_001295380.1, EUDG_RS09330, EUDG_RS17355, WP_000989416.1, EUDG_RS20825, EUDG_RS03940, WP_000855388.1, EUDG_RS04895, WP_000661649.1, EUDG_RS23230, WP_001176295.1, EUDG_RS20310, EUDG_RS01790, WP_000462687.1, 1048265.3.4269.peg, EUDG_RS23110, WP_001289162.1, EUDG_RS11525, WP_000799956.1, 1048265.3.4268.peg, EUDG_RS13605, WP_000096011.1, EUDG_RS05685, 1048265.3.3487.peg, WP_001295331.1, EUDG_RS04600, EUDG_RS25100, WP_001297633.1, EUDG_RS08860, EUDG_RS13220, WP_001297164.1, WP_000995007.1, EUDG_RS20835, WP_000368485.1, EUDG_RS20840, EUDG_RS20830, EUDG_RS20820, EUDG_RS22020, WP_001138584.1